Secondary transporters in an organism or community that the file does not name
Subsystem of bin_151 (msysbio/microbetag), a genome-scale metabolic model of an organism or community that the file does not name. It holds 6 reactions and 6 genes.
The model file names no subsystems; reactions are grouped by the subsystem or pathway that their identifiers have in BiGG, VMH, KEGG or MetaCyc, so a group may be only a fragment of its pathway.

- 4-aminobenzoate-glutamate [extracellular space] + H+ [extracellular space] -> 4-aminobenzoate-glutamate [cytosol] + H+ [cytosol]. ABG4t2, encoded by c_000000047270_6333_7853__ or c_000000221844_1020_2429__.
- Chorismate [extracellular space] + H+ [extracellular space] -> Chorismate [cytosol] + H+ [cytosol]. Chorismate transport inout via proton symport, no gene assigned.
- H+ [extracellular space] + Sodium [extracellular space] -> H+ [cytosol] + Sodium [cytosol]. NAt6, encoded by c_000000274400_2295_3470__.
- Uracil [extracellular space] + Xanthine [extracellular space] -> Uracil [cytosol] + Xanthine [cytosol]. XANt3, encoded by c_000001025977_1_575__.
- L-Aspartate [extracellular space] + Sodium [extracellular space] -> L-Aspartate [cytosol] + Sodium [cytosol]. Major Facilitator(MFS) TCDB:2.A.18.6.3, encoded by c_000000072017_1347_2618__.
- Sodium [extracellular space] + Phosphate [extracellular space] -> Sodium [cytosol] + Phosphate [cytosol]. Major Facilitator(MFS) TCDB:2.A.1.14.6, encoded by c_000000095695_5511_7169__.

Genes: c_000000047270_6333_7853__, c_000000221844_1020_2429__, c_000000274400_2295_3470__, c_000001025977_1_575__, c_000000072017_1347_2618__, c_000000095695_5511_7169__